Metabolic pathways - Aquila chrysaetos chrysaetos (golden eagle) (part 13 of 14)
KEGG pathway achc01100
Organism: Aquila chrysaetos chrysaetos (golden eagle) (Eukaryotes > Animals > Birds > Accipitriformes)
The steps and any description are KEGG's general ones. This genome's genes are matched to them by orthology.

Further reactions
* 21-Deoxycortisol <=> 11beta-Hydroxyprogesterone. 21-Deoxycortisol + [Oxidized NADPH---hemoprotein reductase] + H2O <=> 11beta-Hydroxyprogesterone + [Reduced NADPH---hemoprotein reductase] + Oxygen (R04852, EC 1.14.14.19). Catalysed by steroid 17alpha-monooxygenase / 17alpha-hydroxyprogesterone deacetylase: 115348606.
* 5-Hydroxyindoleacetaldehyde <=> 5-Hydroxyindoleacetate. 5-Hydroxyindoleacetaldehyde + NAD+ + H2O <=> 5-Hydroxyindoleacetate + H+ + NADH (R04903, EC 1.2.1.3). Catalysed by aldehyde dehydrogenase (NAD+): ALDH2, ALDH3A2, 115347573; aldehyde dehydrogenase family 9 member A1: ALDH9A1; aldehyde dehydrogenase family 7 member A1: ALDH7A1.
* 5-Hydroxyindoleacetaldehyde <=> 5-Hydroxyindoleacetate. 5-Hydroxyindoleacetaldehyde + Oxygen + H2O <=> 5-Hydroxyindoleacetate + Hydrogen peroxide (R04904, EC 1.2.3.1). Catalysed by aldehyde oxidase: AOX1.
* 5-Hydroxykynurenamine <=> 4,6-Dihydroxyquinoline. 5-Hydroxykynurenamine + H2O + Oxygen <=> 4,6-Dihydroxyquinoline + Ammonia + Hydrogen peroxide + H2O (R04908, EC 1.4.3.4). Catalysed by monoamine oxidase: 115343904, 115343933.
* 5-Hydroxykynurenamine <=> 5-Hydroxykynurenine. 5-Hydroxykynurenamine + CO2 <=> 5-Hydroxykynurenine (R04909, EC 4.1.1.28). Catalysed by aromatic-L-amino-acid/L-tryptophan decarboxylase: DDC.
* Se-Methyl-L-selenocysteine <=> Methaneselenol. Se-Methyl-L-selenocysteine + H2O <=> Pyruvate + Ammonia + Methaneselenol (R09366, EC 4.4.1.1, 4.4.1.13). Catalysed by kynurenine---oxoglutarate transaminase / cysteine-S-conjugate beta-lyase / glutamine---phenylpyruvate transaminase: KYAT1, KYAT3; cystathionine gamma-lyase: CTH.
* L-Selenocystathionine <=> Selenohomocysteine. L-Selenocystathionine + H2O <=> Selenohomocysteine + Ammonia + Pyruvate (R04941, EC 4.4.1.13). Catalysed by kynurenine---oxoglutarate transaminase / cysteine-S-conjugate beta-lyase / glutamine---phenylpyruvate transaminase: KYAT1, KYAT3.
* Selenohomocysteine <=> L-Selenomethionine. Selenohomocysteine + 5-Methyltetrahydropteroyltri-L-glutamate <=> L-Selenomethionine + Tetrahydropteroyltri-L-glutamate (R09365, EC 2.1.1.13). Catalysed by 5-methyltetrahydrofolate--homocysteine methyltransferase: MTR.
* L-Selenomethionine <=> Methaneselenol. L-Selenomethionine + H2O <=> Methaneselenol + Ammonia + 2-Oxobutanoate (R04770, EC 4.4.1.1). Catalysed by cystathionine gamma-lyase: CTH.
* L-Selenomethionine <=> Selenomethionyl-tRNA(Met). ATP + L-Selenomethionine + tRNA(Met) <=> AMP + Diphosphate + Selenomethionyl-tRNA(Met) (R04773, EC 6.1.1.10). Catalysed by methionyl-tRNA synthetase: MARS2 (115333899), MARS1 (115351080).
* D-Urobilinogen <=> Bilirubin beta-diglucuronide. Bilirubin beta-diglucuronide + 2 H2O + 3 Reduced acceptor <=> D-Urobilinogen + 2 D-Glucuronate + 3 Acceptor (R04979, EC 3.2.1.31). Catalysed by beta-glucuronidase: GUSB.
* GA1 <=> GA2. GA1 + H2O <=> GA2 + D-Galactose (R05112, EC 3.2.1.23). Catalysed by beta-galactosidase: GLB1.
* GA2 <=> Lactosylceramide. GA2 + H2O <=> Lactosylceramide + N-Acetyl-D-galactosamine (R03492, EC 3.2.1.52). Catalysed by hexosaminidase: HEXB, HEXA.
* trans-3-Chloroacrylic acid <=> trans-3-Chloroallyl aldehyde. trans-3-Chloroallyl aldehyde + H2O <=> trans-3-Chloroacrylic acid + 2 H+ (R05237, EC 1.2.1.3). Catalysed by aldehyde dehydrogenase (NAD+): ALDH2, ALDH3A2, 115347573.
* trans-3-Chloroallyl aldehyde <=> trans-3-Chloro-2-propene-1-ol. trans-3-Chloro-2-propene-1-ol + NAD+ <=> trans-3-Chloroallyl aldehyde + NADH + H+ (R05233, EC 1.1.1.1). Catalysed by S-(hydroxymethyl)glutathione dehydrogenase / alcohol dehydrogenase: 115340783.
* cis-3-Chloroacrylic acid <=> cis-3-Chloroallyl aldehyde. cis-3-Chloroallyl aldehyde + H2O <=> cis-3-Chloroacrylic acid + 2 H+ (R05238, EC 1.2.1.3). Catalysed by aldehyde dehydrogenase (NAD+): ALDH2, ALDH3A2, 115347573.
* cis-3-Chloroallyl aldehyde <=> cis-3-Chloro-2-propene-1-ol. cis-3-Chloro-2-propene-1-ol + NAD+ <=> cis-3-Chloroallyl aldehyde + NADH + H+ (R05234, EC 1.1.1.1). Catalysed by S-(hydroxymethyl)glutathione dehydrogenase / alcohol dehydrogenase: 115340783.
* Chloroacetic acid <=> Chloroacetaldehyde. Chloroacetaldehyde + NAD+ + H2O <=> Chloroacetic acid + NADH + H+ (R05286, EC 1.2.1.3). Catalysed by aldehyde dehydrogenase (NAD+): ALDH2, ALDH3A2, 115347573.
* Reduced riboflavin <=> Riboflavin. Reduced riboflavin + NADP+ <=> Riboflavin + NADPH + H+ (R05707, EC 1.5.1.30). Catalysed by biliverdin reductase / flavin reductase: 115337712.
* 1-Phosphatidyl-1D-myo-inositol 3,5-bisphosphate <=> 1-Phosphatidyl-1D-myo-inositol 3-phosphate. ATP + 1-Phosphatidyl-1D-myo-inositol 3-phosphate <=> ADP + 1-Phosphatidyl-1D-myo-inositol 3,5-bisphosphate (R05802, EC 2.7.1.150). Catalysed by 1-phosphatidylinositol-3-phosphate 5-kinase: PIKFYVE (115343421).
* Sialyl-Tn antigen <=> Tn antigen. CMP-N-acetylneuraminate + Tn antigen <=> CMP + Sialyl-Tn antigen (R05911, EC 2.4.3.3). Catalysed by alpha-N-acetylgalactosaminide alpha-2,6-sialyltransferase (sialyltransferase 7A): ST6GALNAC1.
* GT1aalpha <=> GD1a. CMP-N-acetylneuraminate + GD1a <=> CMP + GT1aalpha (R05945). Catalysed by N-acetylgalactosaminide alpha-2,6-sialyltransferase (sialyltransferase 7F): ST6GALNAC6 (115334779).
* GQ1balpha <=> GT1b. CMP-N-acetylneuraminate + GT1b <=> CMP + GQ1balpha (R05951). Catalysed by N-acetylgalactosaminide alpha-2,6-sialyltransferase (sialyltransferase 7F): ST6GALNAC6.
* GD1a <=> GM1b. CMP-N-acetylneuraminate + GM1b <=> CMP + GD1a (R05959, EC 2.4.3.7). Catalysed by N-acetylgalactosaminide alpha-2,6-sialyltransferase (sialyltransferase 7C): ST6GALNAC3; N-acetylgalactosaminide alpha-2,6-sialyltransferase (sialyltransferase 7D): ST6GALNAC4; N-acetylgalactosaminide alpha-2,6-sialyltransferase (sialyltransferase 7E): ST6GALNAC5 (115348787); N-acetylgalactosaminide alpha-2,6-sialyltransferase (sialyltransferase 7F): ST6GALNAC6.
* Forssman antigen <=> Globoside. UDP-N-acetyl-D-galactosamine + Globoside <=> UDP + Forssman antigen (R05965, EC 2.4.1.88). Catalysed by globoside alpha-N-acetylgalactosaminyltransferase: 115335226.
* Forssman antigen <=> Globoside. H2O + Forssman antigen <=> N-Acetyl-D-galactosamine + Globoside (R05966, EC 3.2.1.49). Catalysed by alpha-N-acetylgalactosaminidase: NAGA (115352699).
* Sialyl-3-paragloboside <=> IV3NeuAc,III3Fuc-nLc4Cer. GDP-L-fucose + Sialyl-3-paragloboside <=> GDP + IV3NeuAc,III3Fuc-nLc4Cer (R06075, EC 2.4.1.65, 2.4.1.-). Catalysed by galactoside 3(4)-fucosyltransferase 3: 115349308; galactoside alpha-1,3-fucosyltransferase 4: FUT4; galactoside alpha-1,3-fucosyltransferase 7: FUT7 (115335418).
* Fuc-Lc4Cer <=> Lc4Cer. GDP-L-fucose + Lc4Cer <=> GDP + Fuc-Lc4Cer (R06155, EC 2.4.1.65). Catalysed by galactoside 3(4)-fucosyltransferase 3: 115349308.
* Type IA glycolipid <=> ALeb glycolipid. GDP-L-fucose + Type IA glycolipid <=> GDP + ALeb glycolipid (R06162, EC 2.4.1.65). Catalysed by galactoside 3(4)-fucosyltransferase 3: 115349308.
* L-Allothreonine <=> Glycine. L-Allothreonine <=> Glycine + Acetaldehyde (R06171, EC 4.1.2.48). Catalysed by threonine aldolase: 115341599.
* 20-HETE <=> Arachidonate. Arachidonate + [Reduced NADPH---hemoprotein reductase] + Oxygen <=> 20-HETE + [Oxidized NADPH---hemoprotein reductase] + H2O (R07041, EC 1.14.14.80). Catalysed by long-chain fatty acid omega-monooxygenase: 115340637.
* 11H-14,15-EETA <=> 15(S)-HPETE. 15(S)-HPETE <=> 11H-14,15-EETA (R07043, EC 1.14.14.1). Catalysed by cytochrome P450 family 2 subfamily C: 115341565, 115348476; cytochrome P450 family 2 subfamily J: 115349168, 115349169.
* 15(S)-HPETE <=> (15S)-15-Hydroxy-5,8,11-cis-13-trans-eicosatetraenoate. 2 Glutathione + 15(S)-HPETE <=> Glutathione disulfide + (15S)-15-Hydroxy-5,8,11-cis-13-trans-eicosatetraenoate + H2O (R07035, EC 1.11.1.12). Catalysed by phospholipid-hydroperoxide glutathione peroxidase: GPX4.
* 15(S)-HPETE <=> 15H-11,12-EETA (R07042, EC 1.14.14.1). Catalysed by cytochrome P450 family 2 subfamily C: 115341565, 115348476; cytochrome P450 family 2 subfamily J: 115349168, 115349169.
* 15H-11,12-EETA <=> 11,12,15-THETA. 15H-11,12-EETA + H2O <=> 11,12,15-THETA (R07044, EC 1.14.14.1). Catalysed by cytochrome P450 family 2 subfamily J: 115349168, 115349169.
* 11H-14,15-EETA <=> 11,14,15-THETA. 11H-14,15-EETA + H2O <=> 11,14,15-THETA (R07045, EC 1.14.14.1). Catalysed by cytochrome P450 family 2 subfamily J: 115349168, 115349169.
* 19(S)-HETE <=> Arachidonate. Arachidonate + [Reduced NADPH---hemoprotein reductase] + Oxygen <=> 19(S)-HETE + [Oxidized NADPH---hemoprotein reductase] + H2O (R07046, EC 1.14.14.1, 1.14.14.80). Catalysed by cytochrome P450 family 2 subfamily J: 115349168, 115349169; long-chain fatty acid omega-monooxygenase: 115340637.
* 9(10)-EpOME <=> Linoleate. Linoleate + Oxygen + NADPH + H+ <=> 9(10)-EpOME + NADP+ + H2O (R07055, EC 1.14.14.1). Catalysed by cytochrome P450 family 2 subfamily C: 115341565, 115348476; cytochrome P450 family 2 subfamily J: 115349168, 115349169; cytochrome P450 family 3 subfamily A: 115335935, 115335988.
* 12(13)-EpOME <=> Linoleate. Linoleate + Oxygen + NADPH + H+ <=> 12(13)-EpOME + NADP+ + H2O (R07056, EC 1.14.14.1). Catalysed by cytochrome P450 family 2 subfamily C: 115341565, 115348476; cytochrome P450 family 2 subfamily J: 115349168, 115349169; cytochrome P450 family 3 subfamily A: 115335935, 115335988.
* 1-(1-Alkenyl)-sn-glycero-3-phosphoethanolamine <=> O-1-Alk-1-enyl-2-acyl-sn-glycero-3-phosphoethanolamine. O-1-Alk-1-enyl-2-acyl-sn-glycero-3-phosphoethanolamine + H2O <=> 1-(1-Alkenyl)-sn-glycero-3-phosphoethanolamine + Carboxylate (R07379, EC 3.1.1.4). Catalysed by secretory phospholipase A2: PLA2G10, PLA2G12A, 115342908, 115343057, 115343061, 115343063, 115343643, PLA2G3, PLA2G1B, PLA2G12B; phospholipase B1, membrane-associated: PLB1; cytosolic phospholipase A2: 115334029, 115336920, 115336927, 115336931, PLA2G4F, 115338603, 115338604, PLA2G4C, PLA2G4A, 115350857, 115353588; calcium-independent phospholipase A2: PLA2G6.
* 1-(1-Alkenyl)-sn-glycero-3-phosphoethanolamine <=> 1-(1-Alkenyl)-sn-glycerol. 1-(1-Alkenyl)-sn-glycero-3-phosphoethanolamine + H2O <=> 1-(1-Alkenyl)-sn-glycerol + Ethanolamine phosphate (R07380, EC 3.1.4.-). Catalysed by ectonucleotide pyrophosphatase/phosphodiesterase family member 6: ENPP6 (115345589).
* 1-(1-Alkenyl)-sn-glycero-3-phosphoethanolamine <=> 1-(1-Alkenyl)-sn-glycero-3-phosphate. 1-(1-Alkenyl)-sn-glycero-3-phosphoethanolamine + H2O <=> 1-(1-Alkenyl)-sn-glycero-3-phosphate + Ethanolamine (R07388, EC 3.1.4.39). Catalysed by ectonucleotide pyrophosphatase/phosphodiesterase family member 2: ENPP2 (115340576); lysophospholipase D: GDPD1 (115347455).
* 9-cis-Retinol <=> 9-cis-Retinal. 9-cis-Retinol + NAD+ <=> 9-cis-Retinal + NADH + H+ (R08382, EC 1.1.1.315). Catalysed by 11-cis-retinol dehydrogenase / 3alpha-hydroxysteroid dehydrogenase: RDH5.
* 9-cis-Retinal <=> 9-cis-Retinoic acid. 9-cis-Retinal + Oxygen + H2O <=> 9-cis-Retinoic acid + Hydrogen peroxide (R08384, EC 1.2.3.1). Catalysed by aldehyde oxidase: AOX1.
* 9-cis-Retinal <=> 9-cis-Retinoic acid. 9-cis-Retinal + NAD+ + H2O <=> 9-cis-Retinoic acid + NADH + H+ (R08385, EC 1.2.1.36). Catalysed by retinal dehydrogenase: ALDH1A1, ALDH1A2, ALDH1A3.
* 9-cis-Retinol <=> 9-cis-Retinal. 9-cis-Retinol + NADP+ <=> 9-cis-Retinal + NADPH + H+ (R08383, EC 1.1.1.-). Catalysed by retinol dehydrogenase 12: 115333561.
* Allopregnanolone <=> 5alpha-Pregnane-3alpha,17alpha-diol-20-one. Allopregnanolone + [Reduced NADPH---hemoprotein reductase] + Oxygen <=> 5alpha-Pregnane-3alpha,17alpha-diol-20-one + [Oxidized NADPH---hemoprotein reductase] + H2O (R13213, EC 1.14.14.19). Catalysed by steroid 17alpha-monooxygenase / 17alpha-hydroxyprogesterone deacetylase: 115348606.
* N-Acetyl-D-galactosamine <=> N-Acetyl-alpha-D-galactosamine 1-phosphate. N-Acetyl-D-galactosamine + ATP <=> N-Acetyl-alpha-D-galactosamine 1-phosphate + ADP (R08967, EC 2.7.1.157). Catalysed by N-acetylgalactosamine kinase: GALK2 (115341208).
* Links Long-chain acyl-CoA and CoA. Long-chain acyl-CoA + H2O <=> Long-chain fatty acid + CoA (R09450, EC 3.1.2.2). Catalysed by acyl-coenzyme A thioesterase 1/2/4: 115334017, 115350882; acyl-coenzyme A thioesterase THEM4: 115345946; acyl-coenzyme A thioesterase 7: ACOT7; acyl-coenzyme A thioesterase MBLAC2: MBLAC2 (115336891).
* FADH2 <=> FAD. FAD + NADPH + H+ <=> FADH2 + NADP+ (R09520, EC 1.5.1.30). Catalysed by biliverdin reductase / flavin reductase: 115337712.
* Phosphatidylinositol-3,4,5-trisphosphate <=> 1-Phosphatidyl-1D-myo-inositol 3,4-bisphosphate. Phosphatidylinositol-3,4,5-trisphosphate + H2O <=> 1-Phosphatidyl-1D-myo-inositol 3,4-bisphosphate + Orthophosphate (R09827, EC 3.1.3.36, 3.1.3.86). Catalysed by inositol polyphosphate 5-phosphatase INPP5B/F: OCRL, INPP5B; phosphatidylinositol-3,4,5-trisphosphate 5-phosphatase 1: INPP5D (115347182); phosphatidylinositol-3,4,5-trisphosphate 5-phosphatase 2: 115333884, INPPL1 (115353511); inositol polyphosphate 5-phosphatase INPP5E: INPP5E; synaptojanin: SYNJ1, SYNJ2.
* Leukotriene C4 <=> Leukotriene D4. Leukotriene C4 + H2O <=> Leukotriene D4 + L-Glutamate (R09875, EC 3.4.19.14). Catalysed by gamma-glutamyltranspeptidase / glutathione hydrolase / leukotriene-C4 hydrolase: GGT5, GGT1.
* 2,3-Epoxymenaquinone <=> Menaquinol. 2,3-Epoxymenaquinone + Gla protein + H2O <=> Menaquinol + Gla protein precursor + CO2 + Oxygen (R09991, EC 4.1.1.90). Catalysed by vitamin K-dependent gamma-carboxylase: GGCX.
* 2,3-Epoxymenaquinone <=> Menaquinone. 2,3-Epoxymenaquinone + Dithiothreitol <=> Menaquinone + Oxidized dithiothreitol + H2O (R09992, EC 1.17.4.4). Catalysed by vitamin-K-epoxide reductase (warfarin-sensitive): 115338558, VKORC1L1.
* Linamarin <=> Acetone cyanohydrin. Linamarin + H2O <=> Acetone cyanohydrin + beta-D-Glucose (R10040, EC 3.2.1.21). Catalysed by beta-glucosidase: 115351699.
* N-Acetylaspartylglutamylglutamate <=> N-Acetylaspartylglutamate. N-Acetylaspartylglutamylglutamate + H2O <=> N-Acetylaspartylglutamate + L-Glutamate (R10688, EC 3.4.17.21). Catalysed by glutamate carboxypeptidase II (folate hydrolase 1): 115353314.
* N-Acetylaspartylglutamate <=> N-Acetyl-L-aspartate. ATP + N-Acetyl-L-aspartate + L-Glutamate <=> ADP + Orthophosphate + N-Acetylaspartylglutamate (R10678, EC 6.3.2.41). Catalysed by beta-citrylglutamate/N-acetylaspartylglutamate synthase: RIMKLB.
* N-Acetylaspartylglutamate <=> N-Acetyl-L-aspartate. N-Acetylaspartylglutamate + H2O <=> N-Acetyl-L-aspartate + L-Glutamate (R10687, EC 3.4.17.21). Catalysed by glutamate carboxypeptidase II (folate hydrolase 1): 115353314.
* Very-long-chain (3R)-3-hydroxyacyl-CoA <=> Very-long-chain 3-oxoacyl-CoA. Very-long-chain (3R)-3-hydroxyacyl-CoA + NADP+ <=> Very-long-chain 3-oxoacyl-CoA + NADPH + H+ (R10826, EC 1.1.1.330). Catalysed by 17beta-estradiol 17-dehydrogenase / very-long-chain 3-oxoacyl-CoA reductase: HSD17B12.
* Very-long-chain (3R)-3-hydroxyacyl-CoA <=> Very-long-chain trans-2,3-dehydroacyl-CoA. Very-long-chain (3R)-3-hydroxyacyl-CoA <=> Very-long-chain trans-2,3-dehydroacyl-CoA + H2O (R10827, EC 4.2.1.134). Catalysed by very-long-chain (3R)-3-hydroxyacyl-CoA dehydratase: HACD4 (115336474), HACD1 (115339647), HACD3 (115341025), HACD2 (115342648).
* 1-Phosphatidyl-1D-myo-inositol 3,5-bisphosphate <=> 1-Phosphatidyl-1D-myo-inositol 5-phosphate. 1-Phosphatidyl-1D-myo-inositol 3,5-bisphosphate + H2O <=> 1-Phosphatidyl-1D-myo-inositol 5-phosphate + Orthophosphate (R10928, EC 3.1.3.95). Catalysed by myotubularin: MTM1; myotubularin-related protein 1/2: MTMR1 (115333755), MTMR2 (115353204); myotubularin-related protein 3/4: MTMR3 (115346633), MTMR4 (115346727); myotubularin-related protein 6/7/8: MTMR8 (115333632), MTMR7 (115342328), MTMR6 (115353302); myotubularin-related protein 14: MTMR14 (115353664).
* 1-Phosphatidyl-1D-myo-inositol 5-phosphate <=> 1-Phosphatidyl-D-myo-inositol 4,5-bisphosphate. ATP + 1-Phosphatidyl-1D-myo-inositol 5-phosphate <=> ADP + 1-Phosphatidyl-D-myo-inositol 4,5-bisphosphate (R05803, EC 2.7.1.149). Catalysed by 1-phosphatidylinositol-5-phosphate 4-kinase: PIP4K2C (115338527), PIP4K2A (115339349), PIP4K2B (115344862).
* (S)-2-Aminobutanoate <=> 2-Oxobutanoate. (S)-2-Aminobutanoate + 2-Oxoglutarate <=> 2-Oxobutanoate + L-Glutamate (R10991, EC 2.6.1.42). Catalysed by branched-chain amino acid aminotransferase: BCAT1.
* (S)-2-Aminobutanoate <=> 2-Oxobutanoate. L-Alanine + 2-Oxobutanoate <=> Pyruvate + (S)-2-Aminobutanoate (R10992, EC 2.6.1.44). Catalysed by alanine-glyoxylate transaminase / (R)-3-amino-2-methylpropionate-pyruvate transaminase: AGXT2.
* (S)-2-Aminobutanoate <=> gamma-L-Glutamyl-L-2-aminobutyrate. ATP + L-Glutamate + (S)-2-Aminobutanoate <=> ADP + Orthophosphate + gamma-L-Glutamyl-L-2-aminobutyrate (R10993, EC 6.3.2.2). Catalysed by glutamate---cysteine ligase catalytic subunit: GCLC; glutamate---cysteine ligase regulatory subunit: GCLM.
* gamma-L-Glutamyl-L-2-aminobutyrate <=> Ophthalmate. ATP + gamma-L-Glutamyl-L-2-aminobutyrate + Glycine <=> ADP + Orthophosphate + Ophthalmate (R10994, EC 6.3.2.3). Catalysed by glutathione synthase: GSS.
* 1-Phosphatidyl-1D-myo-inositol 3,5-bisphosphate <=> 1-Phosphatidyl-1D-myo-inositol 3-phosphate. 1-Phosphatidyl-1D-myo-inositol 3,5-bisphosphate + H2O <=> 1-Phosphatidyl-1D-myo-inositol 3-phosphate + Orthophosphate (R12124, EC 3.1.3.-). Catalysed by phosphatidylinositol 3,5-bisphosphate 5-phosphatase: FIG4 (115338653).
* Polyprenol <=> Dolichol. Dolichol + NADP+ <=> Polyprenol + NADPH + H+ (R12299, EC 1.3.1.94). Catalysed by 3-oxo-5-alpha-steroid 4-dehydrogenase 3 / polyprenol reductase: SRD5A3.
* Dolichol <=> Dolichyl phosphate. CTP + Dolichol <=> CDP + Dolichyl phosphate (R01018, EC 2.7.1.108). Catalysed by dolichol kinase: DOLK (115334797).
* Dolichol <=> Dolichal. Dolichol + NADP+ <=> Dolichal + NADPH + H+ (R13403, EC 1.1.1.441). Catalysed by polyprenol dehydrogenase [NAD(P)H]: DHRSX (115334668).
* Dolichal <=> ditrans,polycis-Polyprenal. Dolichal + NADP+ <=> ditrans,polycis-Polyprenal + NADPH + H+ (R13444, EC 1.3.1.94). Catalysed by 3-oxo-5-alpha-steroid 4-dehydrogenase 3 / polyprenol reductase: SRD5A3.
* C22972 <=> C22966 + Hexadecanoic acid. C22972 + H2O <=> C22966 + Hexadecanoic acid (R12687, EC 3.-.-.-). Catalysed by GPI inositol-deacylase: PGAP1.
* C22966 <=> C22967. C22966 + H2O <=> C22967 + Unsaturated fatty acid (R13395, EC 3.1.1.-). Catalysed by post-GPI attachment to proteins factor 3: PGAP3.
* Daidzin <=> Daidzein. Daidzin + H2O <=> Daidzein + beta-D-Glucose (R13051, EC 3.2.1.21). Catalysed by beta-glucosidase: 115351699.
* Type II A antigen <=> III3,IV2Fuca,IV3GalNAca-nLc4-Cer. Type II A antigen + GDP-L-fucose <=> III3,IV2Fuca,IV3GalNAca-nLc4-Cer + GDP (R13173, EC 2.4.1.65). Catalysed by galactoside 3(4)-fucosyltransferase 3: 115349308.
* 5alpha-Pregnane-3,20-dione <=> 5alpha-Pregnan-17alpha-ol-3,20-dione. 5alpha-Pregnane-3,20-dione + [Reduced NADPH---hemoprotein reductase] + Oxygen <=> 5alpha-Pregnan-17alpha-ol-3,20-dione + [Oxidized NADPH---hemoprotein reductase] + H2O (R13212, EC 1.14.14.19). Catalysed by steroid 17alpha-monooxygenase / 17alpha-hydroxyprogesterone deacetylase: 115348606.
* (GlcN)1 (Man)3 (EtN)2 (P)2 (protein)1 (Ino-P)1 <=> (GalNAc)1 (GlcN)1 (Man)3 (EtN)2 (P)2 (protein)1 (Ino-P)1. UDP-N-acetyl-D-galactosamine + G13046 <=> UDP + G13350 (R13390). Catalysed by post-GPI attachment to proteins factor 4: PGAP4 (115337130).
* (GalNAc)1 (GlcN)1 (Man)3 (EtN)2 (P)2 (protein)1 (Ino-P)1 <=> (Gal)1 (GalNAc)1 (GlcN)1 (Man)3 (EtN)2 (P)2 (protein)1 (Ino-P)1. UDP-D-galactose + G13350 <=> UDP + G13351 (R13391, EC 2.4.1.62). Catalysed by ganglioside galactosyltransferase: B3GALT4.
* Polyprenol <=> ditrans,polycis-Polyprenal. Polyprenol + NAD+ <=> ditrans,polycis-Polyprenal + NADH + H+ (R13402, EC 1.1.1.441). Catalysed by polyprenol dehydrogenase [NAD(P)H]: DHRSX.
* 21-Deoxycortisol <=> 11beta-Hydroxyandrost-4-ene-3,17-dione. 21-Deoxycortisol + [Reduced NADPH---hemoprotein reductase] + Oxygen <=> 11beta-Hydroxyandrost-4-ene-3,17-dione + Acetate + [Oxidized NADPH---hemoprotein reductase] + H2O (R13460, EC 1.14.14.32). Catalysed by steroid 17alpha-monooxygenase / 17alpha-hydroxyprogesterone deacetylase: 115348606.
* Acyl-[acyl-carrier protein] + Malonyl-[acyl-carrier protein] <=> 3-Oxoacyl-[acyl-carrier protein] + CO2 + Acyl-carrier protein (R02768, EC 2.3.1.179). Catalysed by 3-oxoacyl-[acyl-carrier-protein] synthase II: OXSM.

Other genes on the map
* 115346040: cytochrome b-c1 complex subunit Rieske, mitochondrial [K00411; EC 7.1.1.8]
* 115340168: LOW QUALITY PROTEIN: cytochrome c1, heme protein, mitochondrial [K00413]
* 115333272: cytochrome b-c1 complex subunit 1, mitochondrial [K00414]
* 115335643: cytochrome b-c1 complex subunit 2, mitochondrial [K00415]
* 115349634: cytochrome b-c1 complex subunit 6, mitochondrial isoform X1 [K00416]
* 115340273: cytochrome b-c1 complex subunit 7 [K00417]
* 115334161: cytochrome b-c1 complex subunit 8 [K00418]
* 115345525: cytochrome b-c1 complex subunit 9 [K00419]
* 115349652: cytochrome b-c1 complex subunit 10 [K00420]
* SCD5 (115341351): stearoyl-CoA desaturase 5 [K00507; EC 1.14.19.1]
* SCD (115348333): stearoyl-CoA desaturase [K00507; EC 1.14.19.1]
* 115343603: galactosylgalactosylxylosylprotein 3-beta-glucuronosyltransferase 1-like [K00735; EC 2.4.1.135]
* B3GAT1 (115344953): galactosylgalactosylxylosylprotein 3-beta-glucuronosyltransferase 1 isoform X1 [K00735; EC 2.4.1.135]
* ST6GAL2 (115334558): beta-galactoside alpha-2,6-sialyltransferase 2 isoform X1 [K00779; EC 2.4.3.1]
* ATP4B (115334614): LOW QUALITY PROTEIN: potassium-transporting ATPase subunit beta [K01543; EC 7.2.2.19]
* ATP12A (115345206): potassium-transporting ATPase alpha chain 2 [K01544; EC 7.2.2.19]
* GLCE (115341823): D-glucuronyl C5-epimerase [K01793; EC 5.1.3.17]
* ATP5MC3 (115343056): ATP synthase F(0) complex subunit C3, mitochondrial [K02128]
* ATP5MC1 (115344217): ATP synthase F(0) complex subunit C1, mitochondrial isoform X1 [K02128]
* ATP5MC2 (115351342): ATP synthase F(0) complex subunit C2, mitochondrial [K02128]
* ATP5ME (115336591): ATP synthase subunit e, mitochondrial [K02129]
* ATP5PF (115344181): ATP synthase-coupling factor 6, mitochondrial [K02131]
* ATP5F1A (115337449): ATP synthase subunit alpha, mitochondrial [K02132]
* ATP5F1B (115351353): ATP synthase subunit beta, mitochondrial [K02133; EC 7.1.2.2]
* ATP5F1D (115349019): ATP synthase subunit delta, mitochondrial [K02134]
* ATP5F1E (115338814): ATP synthase subunit epsilon, mitochondrial [K02135]
* ATP5F1C (115341057): ATP synthase subunit gamma, mitochondrial isoform X1 [K02136]
* ATP5PO (115343967): ATP synthase subunit O, mitochondrial [K02137]
* ATP5PD (115341013): ATP synthase subunit d, mitochondrial [K02138]
* ATP6V1H (115340346): V-type proton ATPase subunit H [K02144]
* ATP6V1A (115344050): V-type proton ATPase catalytic subunit A isoform X1 [K02145; EC 7.1.2.2]
* 115346515: V-type proton ATPase catalytic subunit A-like [K02145; EC 7.1.2.2]
* ATP6V0D2 (115340681): V-type proton ATPase subunit d 2 isoform X1 [K02146]
* ATP6V0D1 (115345725): V-type proton ATPase subunit d 1 isoform X1 [K02146]
* ATP6V1B1 (115342501): V-type proton ATPase subunit B, kidney isoform [K02147]
* ATP6V1B2 (115350188): V-type proton ATPase subunit B, brain isoform [K02147]
* ATP6V1C1 (115340758): V-type proton ATPase subunit C 1 [K02148]
* ATP6V1C2 (115351022): V-type proton ATPase subunit C 2 [K02148]
* ATP6V1D (115348322): V-type proton ATPase subunit D [K02149]
* ATP6V1E1 (115352739): V-type proton ATPase subunit E 1 [K02150]
* ATP6V1F (115341648): V-type proton ATPase subunit F [K02151]
* ATP6V1G1 (115335014): V-type proton ATPase subunit G 1 [K02152]
* ATP6V1G3 (115349176): V-type proton ATPase subunit G 3 [K02152]
* ATP6V0E1 (115334084): V-type proton ATPase subunit e 1 [K02153]
* 115348540: V-type proton ATPase subunit e 2 [K02153]
* ATP6V0A1 (115345186): V-type proton ATPase 116 kDa subunit a1 isoform X1 [K02154]
* ATP6V0A2 (115345787): V-type proton ATPase 116 kDa subunit a2 [K02154]
* TCIRG1 (115351567): V-type proton ATPase 116 kDa subunit a3 [K02154]
* ATP6V0A4 (115352819): V-type proton ATPase 116 kDa subunit a [K02154]
* ATP6V0C (115335646): V-type proton ATPase 16 kDa proteolipid subunit [K02155]
* 115341061: cytochrome c oxidase assembly protein COX11, mitochondrial [K02258]
* 115344108: cytochrome c oxidase copper chaperone [K02260]
* 115345486: cytochrome c oxidase subunit 4 isoform 1, mitochondrial [K02263]
* 115341476: cytochrome c oxidase subunit 5A, mitochondrial [K02264]
* 115349925: cytochrome c oxidase subunit 5B, mitochondrial [K02265]
* 115345454: cytochrome c oxidase subunit 6A1, mitochondrial [K02266]
* 115340664: cytochrome c oxidase subunit 6C [K02268]
* 115337704: cytochrome c oxidase subunit 7A2, mitochondrial [K02270]
* COX7A2L (115350026): cytochrome c oxidase subunit 7A-related protein, mitochondrial isoform X1 [K02270]
* 115333844: cytochrome c oxidase subunit 7B, mitochondrial [K02271]
* 115337386: cytochrome c oxidase subunit 7C, mitochondrial [K02272]
* GNPDA1 (115333972): glucosamine-6-phosphate isomerase 1 isoform X1 [K02564; EC 3.5.99.6]
* GNPDA2 (115343544): glucosamine-6-phosphate isomerase 2 [K02564; EC 3.5.99.6]
* NDST1 (115334231): bifunctional heparan sulfate N-deacetylase/N-sulfotransferase 1 [K02576; EC 3.5.1.-, 2.8.2.8]
* NDST2 (115348578): bifunctional heparan sulfate N-deacetylase/N-sulfotransferase 2 [K02577; EC 3.5.1.-, 2.8.2.8]
* 115345977: bifunctional heparan sulfate N-deacetylase/N-sulfotransferase 3 isoform X1 [K02578; EC 3.5.1.-, 2.8.2.8]
* NDST4 (115345074): bifunctional heparan sulfate N-deacetylase/N-sulfotransferase 4 isoform X1 [K02579; EC 3.5.1.-, 2.8.2.8]
* SLC33A1 (115347317): acetyl-coenzyme A transporter 1 isoform X1 [K03372; EC 2.3.1.-]
* ATP6V0B (115349432): V-type proton ATPase 21 kDa proteolipid subunit isoform X1 [K03661]
* ATP6AP1 (115342217): V-type proton ATPase subunit S1 isoform X1 [K03662]
* ST3GAL6 (115343690): type 2 lactosamine alpha-2,3-sialyltransferase isoform X1 [K03792; EC 2.4.3.6]
* NDUFS4 (115337112): NADH dehydrogenase [ubiquinone] iron-sulfur protein 4, mitochondrial [K03937]
* NDUFS5 (115351522): NADH dehydrogenase [ubiquinone] iron-sulfur protein 5 [K03938]
* NDUFS6 (115340660): NADH dehydrogenase [ubiquinone] iron-sulfur protein 6, mitochondrial [K03939]
* NDUFA1 (115333808): NADH dehydrogenase [ubiquinone] 1 alpha subcomplex subunit 1 [K03945]
* NDUFA2 (115334127): NADH dehydrogenase [ubiquinone] 1 alpha subcomplex subunit 2 [K03946]
* COXFA4 (115339613): cytochrome c oxidase subunit NDUFA4 [K03948]
* NDUFA5 (115342184): NADH dehydrogenase [ubiquinone] 1 alpha subcomplex subunit 5 [K03949]
* NDUFA6 (115352690): NADH dehydrogenase [ubiquinone] 1 alpha subcomplex subunit 6 [K03950]
* NDUFA7 (115349133): NADH dehydrogenase [ubiquinone] 1 alpha subcomplex subunit 7 isoform X1 [K03951]
* NDUFA8 (115335354): NADH dehydrogenase [ubiquinone] 1 alpha subcomplex subunit 8 [K03952]
* NDUFA9 (115352394): NADH dehydrogenase [ubiquinone] 1 alpha subcomplex subunit 9, mitochondrial [K03953]
* NDUFA10 (115342492): NADH dehydrogenase [ubiquinone] 1 alpha subcomplex subunit 10, mitochondrial [K03954]
* NDUFAB1 (115335654): acyl carrier protein, mitochondrial isoform X1 [K03955]
* NDUFA11 (115349445): NADH dehydrogenase [ubiquinone] 1 alpha subcomplex subunit 11 [K03956]
* NDUFB1 (115333722): NADH dehydrogenase [ubiquinone] 1 beta subcomplex subunit 1 [K03957]
* NDUFB2 (115352784): NADH dehydrogenase [ubiquinone] 1 beta subcomplex subunit 2, mitochondrial [K03958]
* NDUFB3 (115342972): NADH dehydrogenase [ubiquinone] 1 beta subcomplex subunit 3 [K03959]
* NDUFB4 (115344131): NADH dehydrogenase [ubiquinone] 1 beta subcomplex subunit 4 [K03960]
* NDUFB5 (115347314): NADH dehydrogenase [ubiquinone] 1 beta subcomplex subunit 5, mitochondrial isoform X2 [K03961]
* NDUFB6 (115335592): NADH dehydrogenase [ubiquinone] 1 beta subcomplex subunit 6 [K03962]
* NDUFB8 (115348130): NADH dehydrogenase [ubiquinone] 1 beta subcomplex subunit 8, mitochondrial [K03964]
* NDUFB9 (115340037): NADH dehydrogenase [ubiquinone] 1 beta subcomplex subunit 9 [K03965]
* NDUFB10 (115335588): LOW QUALITY PROTEIN: NADH dehydrogenase [ubiquinone] 1 beta subcomplex subunit 10 [K03966]
* NDUFC1 (115339043): NADH dehydrogenase [ubiquinone] 1 subunit C1, mitochondrial [K03967]
* NDUFC2 (115353577): NADH dehydrogenase [ubiquinone] 1 subunit C2 [K03968]
* GPAA1 (115340167): glycosylphosphatidylinositol anchor attachment 1 protein isoform X2 [K05289]
* PIGK (115348786): GPI-anchor transamidase [K05290]
* PIGS (115347421): LOW QUALITY PROTEIN: GPI transamidase component PIG-S [K05291]
* PIGT (115339514): GPI transamidase component PIG-T isoform X1 [K05292]
* PIGU (115339511): phosphatidylinositol glycan anchor biosynthesis class U protein isoform X1 [K05293]
* 115339645: cytochrome c [K08738]
* B4GALNT3 (115352766): beta-1,4-N-acetylgalactosaminyltransferase 3 [K09656; EC 2.4.1.244]
